# Ribosome - Methanothermobacter sp. CaT2
KEGG pathway metc03010
Organism: Methanothermobacter sp. CaT2 (Prokaryotes > Archaea > Methanobacteriota > Methanothermobacter)
Genes are placed on KEGG's reference pathway by orthology. The organism may not use every step.
Class: Genetic Information Processing > Translation

## Genes
* MTCT_1533: large subunit ribosomal protein L1 [K02863]
* MTCT_1534: large subunit ribosomal protein L10 [K02864]
* MTCT_1012: large subunit ribosomal protein L10e [K02866]
* MTCT_1532: large subunit ribosomal protein L11 [K02867]
* MTCT_1535: large subunit ribosomal protein L12 [K02869]
* MTCT_0013: large subunit ribosomal protein L14 [K02874]
* MTCT_0031: large subunit ribosomal protein L14e [K02875]
* MTCT_0025: large subunit ribosomal protein L15 [K02876]
* MTCT_0619: large subunit ribosomal protein L15e [K02877]
* MTCT_0022: large subunit ribosomal protein L18 [K02881]
* MTCT_0037: large subunit ribosomal protein L18e [K02883]
* MTCT_0021: large subunit ribosomal protein L19e [K02885]
* MTCT_1200: large subunit ribosomal protein L21e [K02889]
* MTCT_0007: large subunit ribosomal protein L22 [K02890]
* MTCT_0004: large subunit ribosomal protein L23 [K02892]
* MTCT_0014: large subunit ribosomal protein L24 [K02895]
* MTCT_0220: large subunit ribosomal protein L24e [K02896]
* MTCT_0009: large subunit ribosomal protein L29 [K02904]
* MTCT_0002: large subunit ribosomal protein L3 [K02906]
* MTCT_0024: large subunit ribosomal protein L30 [K02907]
* MTCT_0956: large subunit ribosomal protein L30e [K02908]
* MTCT_1471: large subunit ribosomal protein L31e [K02910]
* MTCT_0020: large subunit ribosomal protein L32e [K02912]
* MTCT_0029: large subunit ribosomal protein L34e [K02915]
* MTCT_0610: large subunit ribosomal protein L37Ae [K02921]
* MTCT_0575: large subunit ribosomal protein L37e [K02922]
* MTCT_1472: large subunit ribosomal protein L39e [K02924]
* MTCT_0481: ubiquitin-large subunit ribosomal protein L40e [K02927]
* MTCT_1187: large subunit ribosomal protein L44e [K02929]
* MTCT_0003: large subunit ribosomal protein L4e [K02930]
* MTCT_0016: large subunit ribosomal protein L5 [K02931]
* MTCT_0218: large subunit ribosomal protein L7Ae [K02936]
* MTCT_0035: small subunit ribosomal protein S11 [K02948]
* MTCT_0958: small subunit ribosomal protein S12 [K02950]
* MTCT_0033: small subunit ribosomal protein S13 [K02952]
* MTCT_0017: small subunit ribosomal protein S14 [K02954]
* MTCT_1294: small subunit ribosomal protein S15 [K02956]
* MTCT_0012: small subunit ribosomal protein S17 [K02961]
* MTCT_0719: small subunit ribosomal protein S17e [K02962]
* MTCT_0006: small subunit ribosomal protein S19 [K02965]
* MTCT_1475: small subunit ribosomal protein S19e [K02966]
* MTCT_0043: small subunit ribosomal protein S2 [K02967]
* MTCT_0230: small subunit ribosomal protein S24e [K02974]
* MTCT_0231: ubiquitin-small subunit ribosomal protein S27Ae [K02977]
* MTCT_1186: small subunit ribosomal protein S27e [K02978]
* MTCT_0219: small subunit ribosomal protein S28e [K02979]
* MTCT_0008: small subunit ribosomal protein S3 [K02982]
* MTCT_1452: small subunit ribosomal protein S3Ae [K02984]
* MTCT_0034: small subunit ribosomal protein S4 [K02986]
* MTCT_0015: small subunit ribosomal protein S4e [K02987]
* MTCT_0023: small subunit ribosomal protein S5 [K02988]
* MTCT_0223: small subunit ribosomal protein S6e [K02991]
* MTCT_0959: small subunit ribosomal protein S7 [K02992]
* MTCT_0018: small subunit ribosomal protein S8 [K02994]
* MTCT_0170: small subunit ribosomal protein S8e [K02995]
* MTCT_0039: small subunit ribosomal protein S9 [K02996]
* MTCT_1551: small subunit ribosomal protein aS21 [K07580]
